Thiamine metabolism in Lacticaseibacillus paracasei subsp. paracasei Lpp49
Subsystem of Lactobacillus paracasei subsp. paracasei Lpp49 (Tjmoutinho/Lactobacillus), a genome-scale metabolic model of Lacticaseibacillus paracasei subsp. paracasei Lpp49. It holds 7 reactions and 8 genes.
The model file names no subsystems; reactions are grouped by the subsystem or pathway that their identifiers have in BiGG, VMH, KEGG or MetaCyc, so a group may be only a fragment of its pathway.

1. ATP:thiamine diphosphotransferase, EC 2.7.6.2
   ATP + Thiamin <-> AMP + TPP + H+  (cytosol)
   Genes: 1256213_._3_._peg_._1001

2. ATP:thiamin-phosphate phosphotransferase, EC 2.7.4.16
   ATP + H+ + Thiamine phosphate <-> ADP + TPP  (cytosol)
   Genes: 1256213_._3_._peg_._2180

3. Thiamin hydrolase, EC 3.5.99.2
   H2O + Thiamin -> H+ + Toxopyrimidine + 4-Methyl-5--2-hydroxyethyl-thiazole  (cytosol)
   Genes: 1256213_._3_._peg_._1461 or 1256213_._3_._peg_._2238

4. ATP:4-amino-5-hydroxymethyl-2-methylpyrimidine 5-phosphotransferase, EC 2.7.1.49
   ATP + Toxopyrimidine <-> ADP + H+ + 4-Amino-5-phosphomethyl-2-methylpyrimidine  (cytosol)
   Genes: 1256213_._3_._peg_._1457 or 1256213_._3_._peg_._2046

5. ATP:4-amino-2-methyl-5-phosphomethylpyrimidine phosphotransferase, EC 2.7.4.7
   ATP + H+ + 4-Amino-5-phosphomethyl-2-methylpyrimidine <-> ADP + 4-Amino-2-methyl-5-diphosphomethylpyrimidine  (cytosol)
   Genes: 1256213_._3_._peg_._1457 or 1256213_._3_._peg_._2046

6. 2-methyl-4-amino-5-hydroxymethylpyrimidine-diphosphate:4-methyl-5-(2-phosphoethyl)-thiazole 2-methyl-4-aminopyridine-5-methenyltransferase, EC 2.5.1.3
   4-Methyl-5--2-phosphoethyl-thiazole + 4-Amino-2-methyl-5-diphosphomethylpyrimidine <-> PPi + Thiamine phosphate  (cytosol)
   Genes: 1256213_._3_._peg_._1458

7. ATP:4-methyl-5-(2-hydroxyethyl)-thiazole 2-phosphotransferase, EC 2.7.1.50
   ATP + 4-Methyl-5--2-hydroxyethyl-thiazole <-> ADP + H+ + 4-Methyl-5--2-phosphoethyl-thiazole  (cytosol)
   Genes: 1256213_._3_._peg_._1459

Genes: 1256213_._3_._peg_._1458, 1256213_._3_._peg_._1457, 1256213_._3_._peg_._2046, 1256213_._3_._peg_._1001, 1256213_._3_._peg_._1461, 1256213_._3_._peg_._2238, 1256213_._3_._peg_._1459, 1256213_._3_._peg_._2180